C_symbiosum (DriesClose/Validation-PaRMMoSaHN): adenosine ribonucleotides de novo biosynthesis
Organism: an organism or community that the file does not name
5 reactions and 3 genes.

- H+ + ATP + AMP <-> 2 ADP in the cytosol. ATP:AMP phosphotransferase (EC 2.7.4.3), encoded by NOEMGP_16245.
- GTP + L-Aspartate + IMP -> Phosphate + 2 H+ + GDP + Adenylosuccinate in the cytosol. IMP:L-aspartate ligase (GDP-forming) (EC 6.3.4.4), encoded by NOEMGP_04600.
- Adenylosuccinate <-> AMP + Fumarate in the cytosol. N6-(1,2-dicarboxyethyl)AMP AMP-lyase (fumarate-forming) (EC 4.3.2.2), encoded by NOEMGP_04610.
- SAICAR <-> H+ + Fumarate + AICAR in the cytosol. 1-(5'-Phosphoribosyl)-5-amino-4-(N-succinocarboxamide)-imidazole AMP-lyase (EC 4.3.2.2), encoded by NOEMGP_04610.
- H+ + ATP + dAMP <-> ADP + dADP in the cytosol. ATP:dAMP phosphotransferase (EC 2.7.4.3), encoded by NOEMGP_16245.